# Protein export - Mycobacterium avium subsp. paratuberculosis K-10
KEGG pathway mpa03060
Organism: Mycobacterium avium subsp. paratuberculosis K-10 (Prokaryotes > Bacteria > Actinomycetota > Mycobacterium)
Projected from a reference pathway through KEGG orthologs, so not all of it need apply to this organism.
Class: Genetic Information Processing > Folding, sorting and degradation

Genes:
MAP_1922c: hypothetical protein [K01551; EC 7.3.2.7, 7.3.-.-]
secA2 (MAP_1534): SecA2 [K03070; EC 7.4.2.8]
secA (MAP_3354c): SecA [K03070; EC 7.4.2.8]
secD (MAP_1043): preprotein translocase subunit SecD [K03072]
secE (MAP_4110): preprotein translocase subunit SecE [K03073]
secF (MAP_1044): preprotein translocase subunit SecF [K03074]
secG (MAP_1167): preprotein translocase subunit SecG [K03075]
secY (MAP_4198): preprotein translocase subunit SecY [K03076]
lepB (MAP_2971c): LepB [K03100; EC 3.4.21.89]
lspA (MAP_1250): LspA [K03101; EC 3.4.23.36]
ffh (MAP_2983c): Ffh [K03106; EC 3.6.5.4]
ftsY (MAP_2989c): fused signal recognition particle receptor [K03110]
MAP_1830c: sec-independent protein translocase protein TatA [K03116]
MAP_2554c: sec-independent protein translocase protein TatB [K03117]
MAP_1829c: sec-independent protein translocase protein TatC [K03118]
MAP_1042: preprotein translocase subunit YajC [K03210]
MAP_4347c: hypothetical protein [K03217]
